Cardiolipin Biosynthesis CL(i-12:0/i-18:0/a-15:0/a-17:0) (SMP0053040, PW053948)

Organism: Homo sapiens
Category: Disease

Description:
Cardiolipin (CL) is an important component of the inner mitochondrial membrane where it constitutes about 20% of the total lipid composition. It is essential for the optimal function of numerous enzymes that are involved in mitochondrial energy metabolism. (Wikipedia) Cardiolipin biosynthesis occurs mainly in the mitochondria, but there also exists an alternative synthesis route for CDP-diacylglycerol that takes place in the endoplasmic reticulum. This second route may supplement this pathway. All membrane-localized enzymes are coloured dark green in the image. First, dihydroxyacetone phosphate (or glycerone phosphate) from glycolysis is used by the cytosolic enzyme glycerol-3-phosphate dehydrogenase [NAD(+)] to synthesize sn-glycerol 3-phosphate. Second, the mitochondrial outer membrane enzyme glycerol-3-phosphate acyltransferase esterifies an acyl-group to the sn-1 position of sn-glycerol 3-phosphate to form 1-acyl-sn-glycerol 3-phosphate (lysophosphatidic acid or LPA). Third, the enzyme 1-acyl-sn-glycerol-3-phosphate acyltransferase converts LPA into phosphatidic acid (PA or 1,2-diacyl-sn-glycerol 3-phosphate) by esterifying an acyl-group to the sn-2 position of the glycerol backbone. PA is then transferred to the inner mitochondrial membrane to continue cardiolipin synthesis. Fourth, magnesium-dependent phosphatidate cytidylyltransferase catalyzes the conversion of PA into CDP-diacylglycerol. Fifth, CDP-diacylglycerol--glycerol-3-phosphate 3-phosphatidyltransferase synthesizes phosphatidylglycerophosphate (PGP). Sixth, phosphatidylglycerophosphatase and protein-tyrosine phosphatase dephosphorylates PGP to form phosphatidylglycerol (PG). Last, cardiolipin synthase catalyzes the synthesis of cardiolipin by transferring a phosphatidyl group from a second CDP-diacylglycerol to PG. It requires a divalent metal cation cofactor. Newly synthesized cardiolipins undergo remodeling, a process carried out by the enzyme tafazzin. A mutated tafazzin gene disrupts this post-synthetic remodeling and causes Barth syndrome (BTHS), an X-linked human disease (PMID: 16973164). BTHS patients seem to lack acyl specificity and consequently, many potential cardiolipin species can exist (PMID: 16226238).

Reactions:
1. NADH + Dihydroxyacetone phosphate + Hydrogen Ion => NAD + Glycerol 3-phosphate; catalyst: Glycerol-3-phosphate dehydrogenase [NAD(+)], cytoplasmic (GPD1)
2. Isododecanoyl-CoA + Glycerol 3-phosphate => Coenzyme A + LPA(i-12:0/0:0); catalyst: Glycerol-3-phosphate acyltransferase 1, mitochondrial (GPAM)
3. LPA(i-12:0/0:0) + Isooctadecanoyl-CoA => Coenzyme A + PA(i-12:0/i-18:0); catalyst: 1-acyl-sn-glycerol-3-phosphate acyltransferase epsilon (AGPAT5)
4. Cytidine triphosphate + PA(i-12:0/i-18:0) => CDP-DG(i-12:0/i-18:0) + Pyrophosphate; catalyst: Phosphatidate cytidylyltransferase 2 (CDS2); EC 2.7.7.41
5. CDP-DG(i-12:0/i-18:0) + Glycerol 3-phosphate => Cytidine monophosphate + PGP(i-12:0/i-18:0); catalyst: CDP-diacylglycerol--glycerol-3-phosphate 3-phosphatidyltransferase, mitochondrial (PGS1); EC 2.7.8.5
6. Water + PGP(i-12:0/i-18:0) => PG(i-12:0/i-18:0) + Phosphate; catalyst: Phosphatidylglycerophosphatase and protein-tyrosine phosphatase 1 (PTPMT1)
7. CDP-DG(a-15:0/a-17:0) + PG(i-12:0/i-18:0) => Cytidine monophosphate + CL(i-12:0/i-18:0/a-15:0/a-17:0); catalyst: Cardiolipin synthase (CRLS1)

Linked pathways:
Glycolysis via Dihydroxyacetone phosphate

Proteins:
Phosphatidate cytidylyltransferase 2 (CDS2, O95674); Cardiolipin synthase (CRLS1, Q9UJA2); CDP-diacylglycerol--glycerol-3-phosphate 3-phosphatidyltransferase, mitochondrial (PGS1, Q32NB8); Glycerol-3-phosphate acyltransferase 1, mitochondrial (GPAM, Q9HCL2); Glycerol-3-phosphate dehydrogenase [NAD(+)], cytoplasmic (GPD1, P21695); Phosphatidylglycerophosphatase and protein-tyrosine phosphatase 1 (PTPMT1, Q8WUK0); 1-acyl-sn-glycerol-3-phosphate acyltransferase epsilon (AGPAT5, Q9NUQ2)

Metabolites:
CDP-DG(a-15:0/a-17:0); CDP-DG(i-12:0/i-18:0); CL(i-12:0/i-18:0/a-15:0/a-17:0); Coenzyme A; Cytidine monophosphate; Cytidine triphosphate; Dihydroxyacetone phosphate; Glycerol 3-phosphate; Hydrogen Ion; Isododecanoyl-CoA; Isooctadecanoyl-CoA; LPA(i-12:0/0:0); NAD; NADH; PA(i-12:0/i-18:0); PG(i-12:0/i-18:0); PGP(i-12:0/i-18:0); Phosphate; Pyrophosphate; Water

References:
PMID 16678169, PMID 21173190, PMID 22409430, PMID 18238778, PMID 16460752, PMID 24549054, PMID 7772607, PMID 14702039, PMID 17974005